One subsystem of AGORA 1.03 Aeromonas jandaei Riv2, a genome-scale metabolic model of Aeromonas jandaei Riv2: 23 reactions and 37 genes.

1. aldehyde dehydrogenase (aminoacetaldehyde, nad[c])
   Aminoacetaldehyde + H2O + NAD+ <=> Glycine + 2 H+ + NADH  (cytosol)
   Genes: g.239699.CDS.2846 or g.239699.CDS.1869

2. 2-Oxogluterate synthase
   CO2 + NADH + Succinyl-CoA => 2-Oxoglutarate + CoA + NAD+  (cytosol)
   Genes: g.239699.CDS.3915 or g.239699.CDS.3091

3. alcohol dehydrogenase (glycerol), EC 1.1.1.21, 1.1.1.72
   D-Glyceraldehyde + H+ + NADH <=> Glycerol + NAD+  (cytosol)
   Genes: g.239699.CDS.3042 or g.239699.CDS.1714 or g.239699.CDS.1785 or g.239699.CDS.1252

4. alcohol dehydrogenase (butanol), EC 1.1.1, 1.1.1.-
   butanol + NAD+ <=> Butanal + H+ + NADH  (cytosol)
   Genes: g.239699.CDS.2341 and unknown gene

5. Dihydroxyacetone phosphotransferase, EC 2.7.1.121
   glycerone + Phosphoenolpyruvate => Dihydroxyacetone phosphate + pyruvate  (cytosol)
   Genes: g.239699.CDS.2144 or g.239699.CDS.2144 or g.239699.CDS.2144 or g.239699.CDS.2251 or g.239699.CDS.2144 or g.239699.CDS.2488

6. Methylglyoxal Synthase, EC 4.2.3.3
   Dihydroxyacetone phosphate => methylglyoxal + phosphate  (cytosol)
   Genes: g.239699.CDS.2211

7. Lactoylglutathione Lyase, EC 4.4.1.5
   Reduced glutathione + methylglyoxal => (R)-S-lactoylglutathionate(1-)  (cytosol)
   Genes: g.239699.CDS.1456

8. Hydroxyacylglutathione Hydrolase, EC 3.1.2.6
   H2O + (R)-S-lactoylglutathionate(1-) => Reduced glutathione + H+ + (R)-lactate  (cytosol)
   Genes: g.239699.CDS.1905

9. D-Lactate dehydrogenase irreversible
   2 Ferricytochrome c + (R)-lactate => 2 Ferrocytochrome C + 2 H+ + pyruvate  (cytosol)
   Genes: g.239699.CDS.2712

10. D-Lactate Dehydrogenase, EC 1.1.1.28
   (R)-lactate + NAD+ <=> H+ + NADH + pyruvate  (cytosol)
   Genes: g.239699.CDS.2712 or g.239699.CDS.2712

11. pyruvate formate lyase, EC 2.3.1.54
   CoA + pyruvate => Acetyl-CoA + Formate  (cytosol)
   Genes: (g.239699.CDS.1247 or g.239699.CDS.3801 or g.239699.CDS.3859 or g.239699.CDS.2630) or (g.239699.CDS.2089 or g.239699.CDS.2714)

12. acetaldehyde dehydrogenase (acetylating), EC 1.2.1.10
   acetaldehyde + CoA + NAD+ <=> Acetyl-CoA + H+ + NADH  (cytosol)
   Genes: g.239699.CDS.1785

13. Acetyl-CoA:carbon-dioxide ligase (ADP-forming)
   Acetyl-CoA + Carboxybiotin-carboxyl-carrier protein => Holocarboxylase (biotin covalent bound to Lys residue of apoC) + Malonyl-CoA  (cytosol)
   Genes: g.239699.CDS.2567 and g.239699.CDS.25

14. Pyruvate-flavodoxin oxidoreductase (EC 1.2.7.-)
   Acetyl-CoA + CO2 + Reduced ferredoxin <=> CoA + Oxidized ferredoxin + H+ + pyruvate  (cytosol)
   Genes: g.239699.CDS.1630 or g.239699.CDS.2072

15. phosphotransacetylase, EC 2.3.1.8
   Acetyl-CoA + phosphate <=> Acetyl phosphate + CoA  (cytosol)
   Genes: g.239699.CDS.3762

16. acetate kinase, EC 2.7.2.1, 2.7.2.15
   acetate + ATP <=> Acetyl phosphate + ADP  (cytosol)
   Genes: g.239699.CDS.3578 or g.239699.CDS.3308 or g.239699.CDS.1061

17. acylphosphatase (2), EC 3.6.1.7
   Acetyl phosphate + H2O => acetate + H+ + phosphate  (cytosol)
   Genes: g.239699.CDS.825

18. Pyrophosphate:acetate phosphotransferase
   acetate + Diphosphate => Acetyl phosphate + phosphate  (cytosol)
   Genes: g.239699.CDS.409 or g.239699.CDS.2752

19. D-lactate dehydrogenase
   (R)-lactate + Ubiquinone-8 => pyruvate + Ubiquinol-8  (cytosol)
   Genes: g.239699.CDS.2712

20. Lactaldehyde Dehydrogenase, EC 1.2.1.22
   H2O + (S)-lactaldehyde + NAD+ => 2 H+ + (S)-lactate + NADH  (cytosol)
   Genes: g.239699.CDS.604

21. S lactate acetaldehyde lyase formate forming, irreversible
   (S)-lactate => acetaldehyde + Formate  (cytosol)
   Genes: g.239699.CDS.1594

22. Malic Enzyme (NADP), EC 1.1.1.40
   (S)-malate(2-) + NADP+ => CO2 + NADPH + pyruvate  (cytosol)
   Genes: g.239699.CDS.2756

23. phosphoenolpyruvate carboxylase, EC 4.1.1.31
   CO2 + H2O + Phosphoenolpyruvate => H+ + Oxaloacetate + phosphate  (cytosol)
   Genes: g.239699.CDS.3663

Genes: g.239699.CDS.2846, g.239699.CDS.1869, g.239699.CDS.1785, g.239699.CDS.2567, g.239699.CDS.25, g.239699.CDS.3578, g.239699.CDS.3308, g.239699.CDS.1061, g.239699.CDS.825, g.239699.CDS.3915, g.239699.CDS.3091, g.239699.CDS.3042, g.239699.CDS.1714, g.239699.CDS.1252, g.239699.CDS.2341, g.239699.CDS.2144, g.239699.CDS.2251, g.239699.CDS.2488, g.239699.CDS.2712, g.239699.CDS.1905, g.239699.CDS.1594, g.239699.CDS.604, g.239699.CDS.1456, g.239699.CDS.2756, g.239699.CDS.2211, g.239699.CDS.1247, g.239699.CDS.3801, g.239699.CDS.3859, g.239699.CDS.2630, g.239699.CDS.2089, g.239699.CDS.2714, g.239699.CDS.1630, g.239699.CDS.2072, g.239699.CDS.3663, g.239699.CDS.409, g.239699.CDS.2752, g.239699.CDS.3762

Subsystem: Pyruvate metabolism